Pathway: Pyrimidine metabolism - Mycolicibacterium gilvum Spyr1
KEGG pathway msp00240
Organism: Mycolicibacterium gilvum Spyr1 (Prokaryotes > Bacteria > Actinomycetota > Mycolicibacterium)
Genes are placed on KEGG's reference pathway by orthology. The organism may not use every step.
Class: Metabolism > Nucleotide metabolism

## Pyrimidine deoxyribonucleotide biosynthesis, UDP => dTTP (module M00938, complete in this genome)
1. UDP => dUDP. dUDP + Thioredoxin disulfide + H2O <=> Thioredoxin + UDP (R02018, EC 1.17.4.1). Catalysed by ribonucleoside-diphosphate reductase alpha chain: Mspyr1_36480; ribonucleoside-diphosphate reductase beta chain: Mspyr1_36290, Mspyr1_23760.
2. dUDP <=> dUTP. ATP + dUDP <=> ADP + dUTP (R02331, EC 2.7.4.6). Catalysed by nucleoside-diphosphate kinase: Mspyr1_20680.
3. dUTP => dUMP. dUTP + H2O <=> dUMP + Diphosphate (R02100, EC 3.6.1.23). Catalysed by dUTP diphosphatase: Mspyr1_32780.
4. dUMP => dTMP. dUMP + 5,10-Methylenetetrahydrofolate <=> Dihydrofolate + dTMP (R02101, EC 2.1.1.45). Catalysed by thymidylate synthase: Mspyr1_33510. Alternatively: 5,10-Methylenetetrahydrofolate + dUMP + NADPH + H+ <=> Tetrahydrofolate + dTMP + NADP+ (R06613, EC 2.1.1.148). Catalysed by thymidylate synthase (FAD): Mspyr1_33460.
5. dTMP => dTDP. ATP + dTMP <=> ADP + dTDP (R02094, EC 2.7.4.9). Catalysed by dTMP kinase: Mspyr1_40470.
6. dTDP <=> dTTP. ATP + dTDP <=> ADP + dTTP (R02093, EC 2.7.4.6). Catalysed by nucleoside-diphosphate kinase: Mspyr1_20680.

## Pyrimidine ribonucleotide biosynthesis, UMP => UDP/UTP,CDP/CTP (module M00052, complete in this genome)
1. UMP <=> UDP. ATP + UMP <=> ADP + UDP (R00158, EC 2.7.4.22). Catalysed by uridylate kinase: Mspyr1_34670.
2. UDP <=> UTP. ATP + UDP <=> ADP + UTP (R00156, EC 2.7.4.6). Catalysed by nucleoside-diphosphate kinase: Mspyr1_20680.
3. UTP => CTP. ATP + UTP + Ammonia <=> ADP + Orthophosphate + CTP (R00571, EC 6.3.4.2). Catalysed by CTP synthase: Mspyr1_28410. Alternatively: ATP + UTP + L-Glutamine + H2O <=> ADP + Orthophosphate + CTP + L-Glutamate (R00573, EC 6.3.4.2). Catalysed by CTP synthase: Mspyr1_28410.
4. CTP <=> CDP. ATP + CDP <=> ADP + CTP (R00570, EC 2.7.4.6). Catalysed by nucleoside-diphosphate kinase: Mspyr1_20680.

## Deoxyribonucleotide biosynthesis, ADP/GDP/CDP/UDP => dATP/dGTP/dCTP/dUTP (module M00053, complete in this genome)
1. ADP => dADP. dADP + Thioredoxin disulfide + H2O <=> Thioredoxin + ADP (R02017, EC 1.17.4.1). Catalysed by ribonucleoside-diphosphate reductase alpha chain: Mspyr1_36480; ribonucleoside-diphosphate reductase beta chain: Mspyr1_36290, Mspyr1_23760.
2. dADP => dATP. ATP + dADP <=> ADP + dATP (R01137, EC 2.7.4.6). Catalysed by nucleoside-diphosphate kinase: Mspyr1_20680.
3. New starting compound: GDP => dGDP. dGDP + Thioredoxin disulfide + H2O <=> GDP + Thioredoxin (R02019, EC 1.17.4.1). Catalysed by ribonucleoside-diphosphate reductase alpha chain: Mspyr1_36480; ribonucleoside-diphosphate reductase beta chain: Mspyr1_36290, Mspyr1_23760.
4. dGDP => dGTP. ATP + dGDP <=> ADP + dGTP (R01857, EC 2.7.4.6). Catalysed by nucleoside-diphosphate kinase: Mspyr1_20680.
5. New starting compound: CDP => dCDP. dCDP + Thioredoxin disulfide + H2O <=> Thioredoxin + CDP (R02024, EC 1.17.4.1). Catalysed by ribonucleoside-diphosphate reductase alpha chain: Mspyr1_36480; ribonucleoside-diphosphate reductase beta chain: Mspyr1_36290, Mspyr1_23760.
6. dCDP <=> dCTP. ATP + dCDP <=> ADP + dCTP (R02326, EC 2.7.4.6). Catalysed by nucleoside-diphosphate kinase: Mspyr1_20680.
7. New starting compound: UDP => dUDP. Reaction R02018 (Mspyr1_36480, Mspyr1_36290, Mspyr1_23760), as in step 1 of module M00938.
8. dUDP <=> dUTP. Reaction R02331 (Mspyr1_20680), as in step 2 of module M00938.

## De novo pyrimidine biosynthesis, glutamine (+ PRPP) => UMP (module M00051, partly present)
1. L-Glutamine => Carbamoyl phosphate. 2 ATP + L-Glutamine + HCO3- + H2O <=> 2 ADP + Orthophosphate + L-Glutamate + Carbamoyl phosphate (R00575, EC 6.3.5.5). Catalysed by carbamoyl-phosphate synthase large subunit: Mspyr1_30840; carbamoyl-phosphate synthase small subunit: Mspyr1_30850.
2. Carbamoyl phosphate => N-Carbamoyl-L-aspartate. Carbamoyl phosphate + L-Aspartate <=> Orthophosphate + N-Carbamoyl-L-aspartate (R01397, EC 2.1.3.2). Catalysed by aspartate carbamoyltransferase catalytic subunit: Mspyr1_30880.
3. N-Carbamoyl-L-aspartate <=> (S)-Dihydroorotate. (S)-Dihydroorotate + H2O <=> N-Carbamoyl-L-aspartate (R01993, EC 3.5.2.3). Catalysed by dihydroorotase: Mspyr1_30870.
4. (S)-Dihydroorotate <=> Orotate. (S)-Dihydroorotate + Quinone <=> Orotate + Hydroquinone (R01868, EC 1.3.5.2). Catalysed by dihydroorotate dehydrogenase: Mspyr1_23550.
5. Orotate + 5-Phospho-alpha-D-ribose 1-diphosphate <=> Orotidine 5'-phosphate. Orotidine 5'-phosphate + Diphosphate <=> Orotate + 5-Phospho-alpha-D-ribose 1-diphosphate (R01870, EC 2.4.2.10). Catalysed by orotate phosphoribosyltransferase: Mspyr1_51040.
6. Orotidine 5'-phosphate => UMP. Orotidine 5'-phosphate <=> UMP + CO2 (R00965, EC 4.1.1.23). Catalysed by orotidine-5'-phosphate decarboxylase: Mspyr1_30830.

## Further reactions
- Uracil => UMP. UMP + Diphosphate <=> Uracil + 5-Phospho-alpha-D-ribose 1-diphosphate (R00966, EC 2.4.2.9). Catalysed by uracil phosphoribosyltransferase: Mspyr1_25870, Mspyr1_42460; pyrimidine operon attenuation protein / uracil phosphoribosyltransferase: Mspyr1_30890.
- UMP => Uridine. UMP + H2O <=> Uridine + Orthophosphate (R00963, EC 3.1.3.5). Catalysed by 5'/3'-nucleotidase: 5'-nucleotidase (Mspyr1_52400).
- dUMP => dUDP. ATP + dUMP <=> ADP + dUDP (R02098, EC 2.7.4.9). Catalysed by dTMP kinase: Mspyr1_40470.
- dUMP => Deoxyuridine. dUMP + H2O <=> Deoxyuridine + Orthophosphate (R02102, EC 3.1.3.5). Catalysed by 5'/3'-nucleotidase: 5'-nucleotidase.
- Deoxyuridine <=> Uracil. Deoxyuridine + Orthophosphate <=> Uracil + 2-Deoxy-D-ribose 1-phosphate (R02484, EC 2.4.2.4). Catalysed by thymidine phosphorylase: Mspyr1_42520.
- dTMP => Thymidine. dTMP + H2O <=> Thymidine + Orthophosphate (R01569, EC 3.1.3.5). Catalysed by 5'/3'-nucleotidase: 5'-nucleotidase.
- Thymidine <=> Thymine + 2-Deoxy-D-ribose 1-phosphate. Thymidine + Orthophosphate <=> Thymine + 2-Deoxy-D-ribose 1-phosphate (R01570, EC 2.4.2.4). Catalysed by thymidine phosphorylase: Mspyr1_42520.
- dTTP => dTMP. dTTP + H2O <=> dTMP + Diphosphate (R11323, EC 3.6.1.9, 3.6.1.-). Catalysed by nucleoside triphosphate diphosphatase: Mspyr1_13530; nucleoside triphosphate pyrophosphatase: Mspyr1_41850.
- UTP => UMP. UTP + H2O <=> UMP + Diphosphate (R00662, EC 3.6.1.9, 3.6.1.-). Catalysed by nucleoside triphosphate diphosphatase: Mspyr1_13530; nucleoside triphosphate pyrophosphatase: Mspyr1_41850.
- CTP => CMP. CTP + H2O <=> CMP + Diphosphate (R00515, EC 3.6.1.9, 3.6.1.-). Catalysed by nucleoside triphosphate diphosphatase: Mspyr1_13530; nucleoside triphosphate pyrophosphatase: Mspyr1_41850.
- Cytosine => Uracil. Cytosine + H2O <=> Uracil + Ammonia (R00974, EC 3.5.4.1). Catalysed by cytosine/creatinine deaminase: Mspyr1_20090.
- CMP => Cytidine. CMP + H2O <=> Cytidine + Orthophosphate (R00511, EC 3.1.3.5). Catalysed by 5'/3'-nucleotidase: 5'-nucleotidase.
- CMP <=> CDP. ATP + CMP <=> ADP + CDP (R00512, EC 2.7.4.25). Catalysed by CMP/dCMP kinase: Mspyr1_28330.
- dCMP => Deoxycytidine. dCMP + H2O <=> Deoxycytidine + Orthophosphate (R01664, EC 3.1.3.5). Catalysed by 5'/3'-nucleotidase: 5'-nucleotidase.
- dCMP <=> dCDP. ATP + dCMP <=> ADP + dCDP (R01665, EC 2.7.4.25). Catalysed by CMP/dCMP kinase: Mspyr1_28330.
- 2'-Deoxy-5-hydroxymethylcytidine-5'-diphosphate => 2'-Deoxy-5-hydroxymethylcytidine-5'-triphosphate. 2'-Deoxy-5-hydroxymethylcytidine-5'-diphosphate + ATP <=> 2'-Deoxy-5-hydroxymethylcytidine-5'-triphosphate + ADP (R00139, EC 2.7.4.6). Catalysed by nucleoside-diphosphate kinase: Mspyr1_20680.
- Deoxycytidine => Deoxyuridine. Deoxycytidine + H2O <=> Deoxyuridine + Ammonia (R02485, EC 3.5.4.5). Catalysed by cytidine deaminase: Mspyr1_42530.
- dCTP => dUTP. dCTP + H2O <=> dUTP + Ammonia (R02325, EC 3.5.4.13). Catalysed by dCTP deaminase: Mspyr1_04830.
- Cytidine => Uridine. Cytidine + H2O <=> Uridine + Ammonia (R01878, EC 3.5.4.5). Catalysed by cytidine deaminase: Mspyr1_42530.
- 5-Methylcytosine => Thymine. 5-Methylcytosine + H2O <=> Thymine + Ammonia (R01411, EC 3.5.4.1). Catalysed by cytosine/creatinine deaminase: Mspyr1_20090.
- 3'-UMP => Uridine. 3'-UMP + H2O <=> Uridine + Orthophosphate (R01877, EC 3.1.3.6). Catalysed by 5'/3'-nucleotidase: 5'-nucleotidase.
- 3'-CMP => Cytidine. 3'-CMP + H2O <=> Cytidine + Orthophosphate (R02370, EC 3.1.3.6). Catalysed by 5'/3'-nucleotidase: 5'-nucleotidase.

## Other genes on the map
- Mspyr1_25370: family 3 adenylate cyclase [K01768; EC 4.6.1.1]

## Modules complete in this genome
- Pyrimidine ribonucleotide biosynthesis, UMP => UDP/UTP,CDP/CTP (M00052)
- Deoxyribonucleotide biosynthesis, ADP/GDP/CDP/UDP => dATP/dGTP/dCTP/dUTP (M00053)
- Pyrimidine deoxyribonucleotide biosynthesis, UDP => dTTP (M00938)
